One subsystem of ZS_bin_23_pep (JianfengLiu1/Biohydrogen_GEMs_iMeta), a genome-scale metabolic model of an organism or community that the file does not name: 6 reactions and 1 gene.
The model file names no subsystems; reactions are grouped by the subsystem or pathway that their identifiers have in BiGG, VMH, KEGG or MetaCyc, so a group may be only a fragment of its pathway.

reaction | equation | compartment | EC | gene rule | PMID
NADH hydratase | H2O + NADH => (R)-NADHX | cytosol | - | none (spontaneous) | -
NADHX epimerase | Adenosine 5'-(3-{5-[(2S)-5-carbamoyl-2-hydroxy-3,4-dihydropyridin-1-yl]-5-deoxy-?-D-ribofuranosyl} dihydrogen diphosphate) <=> (R)-NADHX | cytosol | - | ZS_bin_23_GM000973 | -
NADHX dehydratase | ADP + Adenosine 5'-(3-{5-[(2S)-5-carbamoyl-2-hydroxy-3,4-dihydropyridin-1-yl]-5-deoxy-?-D-ribofuranosyl} dihydrogen diphosphate) => AMP + H+ + NADH + Phosphate | cytosol | - | ZS_bin_23_GM000973 | -
NADPH hydratase | H2O + NADPH => (R)-NADPHX | cytosol | - | none (spontaneous) | -
NADPHX epimerase | (R)-NADPHX <=> (S)-NADPHX | cytosol | - | ZS_bin_23_GM000973 | -
NADPHX dehydratase | ADP + (S)-NADPHX => AMP + H+ + NADPH + Phosphate | cytosol | - | ZS_bin_23_GM000973 | -

Subsystem: Metabolite Repair